One subsystem of AGORA2 Escherichia coli MP021017 10, a genome-scale metabolic model of Escherichia coli MP021017 10, version 2.01: 30 reactions and 51 genes.

1. 2-dehydro-3-deoxy-D-pentonate aldolase
   2-Dehydro-3-deoxy-L-pentonate ⇌ glycolaldehyde + Pyruvate  (cytosol)
   Genes: WP_001198722.1

2. 2-Dehydro-3-deoxy-D-fuconate glycolaldehyde
   2-Dehydro-3-deoxy-D-fuconate ⇌ (R)-lactaldehyde + Pyruvate  (cytosol)
   Genes: WP_001198722.1

3. lacaldehyde reductase (R-propane-1,2-diol forming), EC 1.1.1.77
   proton + (R)-lactaldehyde + Nicotinamide adenine dinucleotide - reduced ⇌ (R)-propane-1,2-diol + Nicotinamide adenine dinucleotide  (cytosol)
   Genes: WP_000013588.1 or ECMP02101710_RS07615

4. arabinose-5-phosphate isomerase, EC 5.3.1.13
   D-ribulose 5-phosphate(2-) ⇌ D-Arabinose 5-phosphate  (cytosol)
   Genes: ECMP02101710_RS05455 or ECMP02101710_RS07385

5. D-arabitol dehydrogenase, EC 1.1.1.11
   D-Arabitol + Nicotinamide adenine dinucleotide ⇌ proton + Nicotinamide adenine dinucleotide - reduced + D-xylulose  (cytosol)
   Genes: (WP_001005232.1 or ECMP02101710_RS11450) or (WP_001005232.1 or ECMP02101710_RS11450)

6. xylose isomerase, EC 5.3.1.5
   aldehydo-D-xylose ⇌ D-xylulose  (cytosol)
   Genes: (WP_001428341.1 or WP_001397176.1 or ECMP02101710_RS03735) or (WP_001694425.1 or ECMP02101710_RS01430)

7. altronate hydrolase, EC 4.2.1.7
   D-Altronate → 2-Dehydro-3-deoxy-D-gluconate + Water  (cytosol)
   Genes: ECMP02101710_RS06000 or WP_001199352.1 or WP_001412128.1

8. 2-dehydro-3-deoxygluconokinase, EC 2.7.1.178, 2.7.1.45
   2-Dehydro-3-deoxy-D-gluconate + ATP → 2-Dehydro-3-deoxy-D-gluconate 6-phosphate + ADP + proton  (cytosol)
   Genes: ECMP02101710_RS03945

9. 2-deoxy-D-gluconate 3-dehydrogenase
   2-Dehydro-3-deoxy-D-gluconate + Nicotinamide adenine dinucleotide ⇌ 2,5-Diketo-3-deoxy-D-gluconate + proton + Nicotinamide adenine dinucleotide - reduced  (cytosol)
   Genes: ECMP02101710_RS07390 or WP_000603504.1

10. L-arabinose isomerase, EC 5.3.1.4
   L-arabinose ⇌ L-Ribulose  (cytosol)
   Genes: (ECMP02101710_RS21325 or WP_001408194.1) or (WP_001409884.1 or ECMP02101710_RS11625 or ECMP02101710_RS14365)

11. ATP:D-glucuronate 1-phosphotransferase
   ATP + D-glucuronate ⇌ 1-Phospho-alpha-D-glucuronate + ADP  (cytosol)
   Genes: ECMP02101710_RS11430

12. 2-deoxy-D-gluconate 3-dehydrogenase
   2-Deoxy-D-gluconate + Nicotinamide adenine dinucleotide ⇌ 3-Dehydro-2-deoxy-D-gluconate + proton + Nicotinamide adenine dinucleotide - reduced  (cytosol)
   Genes: ECMP02101710_RS07390

13. D ribose aldose ketose isomerase
   D-ribose ⇌ D-ribulose  (cytosol)
   Genes: ECMP02101710_RS15910

14. ribitol dehydrogenase, EC 1.1.1.56
   Nicotinamide adenine dinucleotide + D-ribitol ⇌ proton + Nicotinamide adenine dinucleotide - reduced + D-ribulose  (cytosol)
   Genes: ECMP02101710_RS11435 or ECMP02101710_RS11435

15. L-Galactono-1,4-lactone:oxygen 3-oxidoreductase
   L-Galactono-1,4-lactone + O2 ⇌ L-ascorbate + Hydrogen peroxide + proton  (cytosol)
   Genes: WP_000853968.1

16. ATP:D-galacturonate 1-phosphotransferase
   ATP + D-Galacturonate ⇌ ADP + D-Galacturonate 1-phosphate  (cytosol)
   Genes: WP_001295424.1

17. glucuronate isomerase (D-glucuronate), EC 5.3.1.12
   D-glucuronate ⇌ D-Fructuronate  (cytosol)
   Genes: ECMP02101710_RS05995 or WP_001430954.1

18. Mannonate oxidoreductase, EC 1.1.1.57
   D-Mannonate + Nicotinamide adenine dinucleotide ⇌ D-Fructuronate + proton + Nicotinamide adenine dinucleotide - reduced  (cytosol)
   Genes: (WP_000527780.1 or WP_001091933.1 or ECMP02101710_RS14730 or ECMP02101710_RS22030) or WP_001412302.1

19. glucuronate isomerase (D-galacturonate), EC 5.3.1.12
   D-Galacturonate ⇌ D-Tagaturonate  (cytosol)
   Genes: WP_001430954.1 or ECMP02101710_RS05995

20. tagaturonate reductase, EC 1.1.1.58
   D-Altronate + Nicotinamide adenine dinucleotide ⇌ proton + Nicotinamide adenine dinucleotide - reduced + D-Tagaturonate  (cytosol)
   Genes: ECMP02101710_RS14835 or WP_000854624.1

21. 3-keto-L-gulonate 6-phosphate decarboxylase, EC 4.1.1.85
   3-keto-L-gulonate-6-phosphate + proton → Carbon dioxide + L-Xylulose 5-phosphate  (cytosol)
   Genes: ECMP02101710_RS00565

22. L-ribulose-5-phosphate 3-epimerase, EC 5.1.3.22, 5.-.-.-
   L-Ribulose 5-phosphate ⇌ L-Xylulose 5-phosphate  (cytosol)
   Genes: 1116064.3.4075_38.peg

23. D-mannonate hydrolyase, EC 4.2.1.8
   D-Mannonate → 2-Dehydro-3-deoxy-D-gluconate + Water  (cytosol)
   Genes: ECMP02101710_RS22035 or WP_000438566.1

24. ATP:D-ribulose-5-phosphate 1-phosphotransferase, EC 2.7.1.19
   ATP + D-ribulose 5-phosphate(2-) ⇌ ADP + proton + D-Ribulose 1,5-bisphosphate  (cytosol)
   Genes: WP_001274680.1 or ECMP02101710_RS21665

25. L-ribulose-phosphate 4-epimerase, EC 5.1.3.4
   L-Ribulose 5-phosphate ⇌ D-xylulose 5-phosphate(2-)  (cytosol)
   Genes: ECMP02101710_RS21330 or WP_001408193.1 or WP_001411594.1

26. Rhamnulokinase, EC 2.7.1.5
   ATP + L-xylulose ⇌ ADP + proton + L-Xylulose 1-phosphate  (cytosol)
   Genes: WP_000144074.1 or ECMP02101710_RS01980

27. UDP-glucose 4,6-hydro-lyase (UDP-4-dehydro-6-deoxy-D-glucose-forming)
   UDPglucose ⇌ Water + UDP-4-dehydro-6-deoxy-D-glucose  (cytosol)
   Genes: ECMP02101710_RS22035 or WP_000438566.1

28. UDPglucoseNAD+ oxidoreductase, EC 1.1.1.22
   Water + 2 Nicotinamide adenine dinucleotide + UDPglucose ⇌ 3 proton + 2 Nicotinamide adenine dinucleotide - reduced + UDP-D-glucuronate  (cytosol)
   Genes: WP_001685122.1 or ECMP02101710_RS11725

29. 3-Dehydro-L-gulonate:NAD+ 2-oxidoreductase, EC 1.1.1.130
   3-dehydro-L-gulonate + Nicotinamide adenine dinucleotide phosphate ⇌ (4R,5S)-4,5,6-trihydroxy-2,3-dioxohexanoate + proton + Nicotinamide adenine dinucleotide phosphate - reduced  (cytosol)
   Genes: ECMP02101710_RS03690 or ECMP02101710_RS03690

30. 2,3 dioxo-L-gulonate reductase, EC 1.1.1.-
   (4R,5S)-4,5,6-trihydroxy-2,3-dioxohexanoate + proton + Nicotinamide adenine dinucleotide - reduced → 3-dehydro-L-gulonate + Nicotinamide adenine dinucleotide  (cytosol)
   Genes: ECMP02101710_RS03690 or ECMP02101710_RS03690

Genes: WP_001198722.1, ECMP02101710_RS03690, ECMP02101710_RS05455, ECMP02101710_RS07385, WP_001005232.1, ECMP02101710_RS11450, ECMP02101710_RS06000, WP_001199352.1, WP_001412128.1, ECMP02101710_RS21325, WP_001408194.1, WP_001409884.1, ECMP02101710_RS11625, ECMP02101710_RS14365, ECMP02101710_RS03945, ECMP02101710_RS07390, WP_000603504.1, ECMP02101710_RS11430, ECMP02101710_RS15910, WP_000853968.1, WP_001295424.1, ECMP02101710_RS05995, WP_001430954.1, ECMP02101710_RS00565, WP_000013588.1, ECMP02101710_RS07615, WP_000527780.1, WP_001091933.1, ECMP02101710_RS14730, ECMP02101710_RS22030, WP_001412302.1, ECMP02101710_RS22035, WP_000438566.1, WP_001274680.1, ECMP02101710_RS21665, 1116064.3.4075_38.peg, ECMP02101710_RS21330, WP_001408193.1, WP_001411594.1, ECMP02101710_RS11435, WP_000144074.1, ECMP02101710_RS01980, ECMP02101710_RS14835, WP_000854624.1, WP_001685122.1, ECMP02101710_RS11725, WP_001428341.1, WP_001397176.1, ECMP02101710_RS03735, WP_001694425.1, ECMP02101710_RS01430

Subsystem: Pentose and glucuronate interconversions